# Non-homologous end-joining - Streptomyces sp. YIM 121038
KEGG pathway styi03450
Organism: Streptomyces sp. YIM 121038 (Prokaryotes > Bacteria > Actinomycetota > Streptomyces)
Genes are placed on KEGG's reference pathway by orthology. The organism may not use every step.
Class: Genetic Information Processing > Replication and repair

## Genes
- ykoV (C9F11_27460): (GenBank) putative DNA repair protein YkoV [K10979]
- C9F11_27455: Putative DNA ligase-like protein [K01971; EC 6.5.1.1]
- C9F11_32270: Putative DNA ligase-like protein [K01971; EC 6.5.1.1]
